A KEGG organism pathway
Organism: Methylocystis sp. SB2 (Prokaryotes > Bacteria > Alphaproteobacteria > Methylocystis)
Genes are placed on KEGG's reference pathway by orthology. The organism may not use every step.
Only part of this genome's gene assignments is listed here.

Genes:
- htpG (LNB28_14925): molecular chaperone HtpG [K04079]

Name of this pathway: Protein processing in endoplasmic reticulum - Methylocystis sp. SB2
KEGG pathway mesz04141
Class: Genetic Information Processing > Folding, sorting and degradation
